One subsystem of AGORA2 Staphylococcus epidermidis NIHLM095, a genome-scale metabolic model of Staphylococcus epidermidis NIHLM095, version 2.01: 35 reactions and 58 genes.

1. 1-Pyrroline-4-hydroxy-2-carboxylate aminohydrolase (decyclizing), EC 3.5.4.22
   1-Pyrroline-4-hydroxy-2-carboxylate + H2O + H+ <=> 2,5-Dioxopentanoate + Ammonium  (cytosol)
   Genes: HMPREF9995_RS07870
   MetaNetX MNXR93752

2. 5-deoxyadenosine nuclosidase
   5-Deoxyadenosine + H2O => 5-deoxyribose + Adenine  (cytosol)

3. acetylornithine transaminase, EC 2.6.1.11
   N(2)-acetyl-L-ornithine + 2-Oxoglutarate <=> 2-acetamido-5-oxopentanoate + L-glutamate  (cytosol)
   Genes: 979199.3.758_7.peg
   MetaNetX MNXR30610

4. ornithine transacetylase, EC 2.3.1.35
   N(2)-acetyl-L-ornithine + L-glutamate <=> N-acetyl-L-glutamate(2-) + Ornithine  (cytosol)
   Genes: 979199.3.120_17.peg or 979199.3.1213_17.peg or 979199.3.1735_17.peg
   MetaNetX MNXR32051

5. acetylglutamate kinase, EC 2.7.2.8
   N-acetyl-L-glutamate(2-) + ATP => N-acetyl-L-gamma-glutamyl phosphate(3-) + ADP  (cytosol)
   Genes: 979199.3.759_19_1.peg
   MetaNetX MNXR382

6. L-Arginine:glycine amidinotransferase
   4-Aminobutanoate + L-arginine <=> 4-Guanidinobutanoate + Ornithine  (cytosol)
   Genes: HMPREF9995_RS07905 or EQW00_RS05455 [WP_001830731.1]

7. ornithine cyclodeaminase, EC 4.3.1.12
   Ornithine => Ammonium + L-proline  (cytosol)
   Genes: 979199.3.2101.peg
   MetaNetX MNXR83536

8. L-ProlineNADP+ 5-oxidoreductase, EC 1.5.1.2
   NADP+ + L-proline <=> 1-Pyrroline-5-carboxylate + 2 H+ + NADPH  (cytosol)
   Genes: WP_002476800.1 or HMPREF9995_RS03965
   MetaNetX MNXR7299

9. L-ProlineNAD+ 5-Oxidoreductase, EC 1.5.1.2, 1.5.99.8
   NAD+ + L-proline => 1-Pyrroline-5-carboxylate + 2 H+ + NADH  (cytosol)
   Genes: HMPREF9995_RS03965 or WP_002476800.1
   Rhea 14108; KEGG R01248; MetaNetX MNXR102303

10. Proline Dehydrogenase, EC 1.5.-.-, 1.5.99.8
   FAD + L-proline => 1-Pyrroline-5-carboxylate + FADH2 + H+  (cytosol)
   Genes: HMPREF9995_RS07850
   KEGG R10507; MetaNetX MNXR103187

11. Adenosylmethionine Decarboxylase, EC 4.1.1.50
   S-Adenosyl-L-methionine + H+ => S-Adenosylmethioninamine + CO2  (cytosol)
   Rhea 15984; KEGG R00178; MetaNetX MNXR95455

12. allophanate hydrolase, EC 3.5.1.54
   Allophanate + H2O + 3 H+ => 2 CO2 + 2 Ammonium  (cytosol)
   Genes: (EQW00_RS10180 [WP_001830356.1] or WP_002493511.1 or pxpB [WP_001831296.1] or EQW00_RS06230 [WP_001832780.1]) or ((HMPREF9995_RS03455 or HMPREF9995_RS02860) and (HMPREF9995_RS02855 or HMPREF9995_RS03460))
   MetaNetX MNXR81667

13. amidase, EC 3.5.1.4
   4-Guanidinobutanamide + H2O => 4-Guanidinobutanoate + Ammonium  (cytosol)
   Genes: HMPREF9995_RS09095
   MetaNetX MNXR81677

14. amidase, EC 3.5.1.4
   H2O + 2-Phenylacetamide => Ammonium + phenylacetate  (cytosol)
   Genes: HMPREF9995_RS09095
   MetaNetX MNXR81678

15. amidase, EC 3.5.1.4
   Acetamide + H2O => Acetate + Ammonium  (cytosol)
   Genes: HMPREF9995_RS09095
   MetaNetX MNXR81680

16. amidase, EC 3.5.1.4
   Acrylamide + H2O => acrylate + Ammonium  (cytosol)
   Genes: HMPREF9995_RS09095
   MetaNetX MNXR81681

17. Arginine deiminase, EC 3.5.3.6
   L-arginine + H2O => L-citrulline + Ammonium  (cytosol)
   Genes: (HMPREF9995_RS08225 or HMPREF9995_RS06040 or WP_002474005.1 or WP_002493988.1) or (HMPREF9995_RS06040 or WP_002493988.1 or WP_002474005.1 or HMPREF9995_RS08225)
   MetaNetX MNXR81722

18. arginine decarboxylase, EC 4.1.1.19
   L-arginine + H+ => agmatinium(2+) + CO2  (cytosol)
   Genes: HMPREF9995_RS11345
   MetaNetX MNXR778

19. ATP:agmatine N4-phosphotransferase
   agmatinium(2+) + ATP <=> ADP + 2 H+ + N4-Phosphoagmatine  (cytosol)
   Genes: HMPREF9995_RS10195

20. Carbamate kinase, EC 2.7.2.2
   ATP + CO2 + Ammonium <=> ADP + Carbamoyl phosphate + 2 H+  (cytosol)
   Genes: arcC [WP_001830533.1] or WP_001830524.1 or HMPREF9995_RS08205 or HMPREF9995_RS08620
   MetaNetX MNXR81878

21. N-acetylornithine carbamoyltransferase, EC 2.1.3.9
   N(2)-acetyl-L-ornithine + Carbamoyl phosphate => N-Acetyl-L-citrulline + phosphate  (cytosol)
   Genes: WP_002493660.1 or HMPREF9995_RS04735
   MetaNetX MNXR8742

22. Creatinine iminohydrolase
   creatinine + H2O + H+ <=> N-Methylhydantoin + Ammonium  (cytosol)
   Genes: HMPREF9995_RS07860

23. L-Erythro-4-Hydroxyglutamate:2-Oxoglutarate Aminotransferase, EC 2.6.1.1
   2-Oxoglutarate + erythro-4-hydroxy-L-glutamate(1-) => 4-hydroxy-2-oxoglutarate(2-) + L-glutamate  (cytosol)
   Genes: HMPREF9995_RS09255
   MetaNetX MNXR33771

24. gamma-glutamyl-gamma aminobutyric acid dehydrogenase, EC 1.2.1.-
   gamma-glutamyl-gamma-butyraldehyde + H2O + NADP+ <=> gamma-glutamyl-gamma aminobutyric acid + 2 H+ + NADPH  (cytosol)
   Genes: HMPREF9995_RS04495 or WP_002493633.1
   MetaNetX MNXR2598

25. Gamma-glutamyl-gamma aminobutyric acid dehydrogenase, NAD, EC 1.2.1.-
   gamma-glutamyl-gamma-butyraldehyde + H2O + NAD+ <=> gamma-glutamyl-gamma aminobutyric acid + 2 H+ + NADH  (cytosol)
   Genes: WP_002493633.1 or HMPREF9995_RS04495
   MetaNetX MNXR85589

26. methylthioadenosine nucleosidase, EC 3.2.2.16
   5-Methylthioadenosine + H2O => 5-Methylthio-D-ribose + Adenine  (cytosol)
   Genes: HMPREF9995_RS03485 and HMPREF9995_RS03485
   MetaNetX MNXR3638

27. Nitric Oxide Synthase (Intermediate Forming), EC 1.14.13.39
   L-arginine + H+ + NADPH + O2 => H2O + NADP+ + N-(omega)-Hydroxyarginine  (cytosol)
   Genes: HMPREF9995_RS09390
   MetaNetX MNXR102006

28. N-(omega)-Hydroxyarginine,NADPH:oxygen oxidoreductase (nitric-oxide-forming), EC 1.14.13.165
   NADPH + 2 N-(omega)-Hydroxyarginine + 2 O2 => 2 L-citrulline + 2 H2O + H+ + NADP+ + 2 Nitric oxide  (cytosol)
   Genes: HMPREF9995_RS09390
   MetaNetX MNXR79457

29. Proline dehydrogenase (trans-4-Hydroxy-L-proline), EC 1.5.99.8
   trans-4-hydroxy-L-proline + FAD <=> L-1-Pyrroline-3-hydroxy-5-carboxylate + FADH2 + H+  (cytosol)
   Genes: HMPREF9995_RS07850 or HMPREF9995_RS03025
   MetaNetX MNXR85051

30. Spermidine:putrescine 4-aminobutyltransferase
   Putrescine + Spermidine <=> trimethylenediaminium + Homospermidine  (cytosol)
   Genes: WP_002493863.1 or HMPREF9995_RS06780

31. Putrescine:putrescine 4-aminobutyltransferase (ammonia-forming)
   2 Putrescine <=> Homospermidine + Ammonium  (cytosol)
   Genes: HMPREF9995_RS06780 or WP_002493863.1

32. Succinylarginine dihydrolase, EC 2.6.1.69
   2 H2O + 2 H+ + N2-Succinyl-L-arginine => CO2 + 2 Ammonium + N2-Succinyl-L-ornithine  (cytosol)
   Genes: HMPREF9995_RS08225 or WP_002474005.1 or WP_002493988.1 or HMPREF9995_RS06040
   MetaNetX MNXR84149

33. Spermidine acetyltransferase, EC 2.3.1.57
   Acetyl-CoA + Spermidine => N(1)-acetylspermidinium(2+) + CoA + H+  (cytosol)
   Genes: HMPREF9995_RS11340 or WP_001832435.1 or HMPREF9995_RS11600 or HMPREF9995_RS11875 or WP_001832188.1 or WP_000776433.1
   MetaNetX MNXR104491

34. Spermidine acetyltransferase (N8), EC 2.3.1.57, 2.6.1.29
   Acetyl-CoA + Spermidine => CoA + H+ + N(8)-acetylspermidinium(2+)  (cytosol)
   Genes: HMPREF9995_RS11340 or HMPREF9995_RS11600 or WP_001832435.1 or WP_001832188.1 or WP_000776433.1 or HMPREF9995_RS11875
   MetaNetX MNXR104492

35. urease, EC 3.5.1.5
   H2O + 2 H+ + Urea => CO2 + 2 Ammonium  (cytosol)
   Genes: (HMPREF9995_RS09630 and HMPREF9995_RS09640 and HMPREF9995_RS09635) or ((HMPREF9995_RS09620 or WP_002473888.1) and (ureE [WP_001832382.1] or HMPREF9995_RS09625) and HMPREF9995_RS09610 and (HMPREF9995_RS09615 or WP_002477667.1))
   MetaNetX MNXR84402

Subsystem: Arginine and proline metabolism